# De Novo Triacylglycerol Biosynthesis TG(22:0/14:1(9Z)/20:2(11Z,14Z)) (PW143717)

Organism: Mus musculus
Category: Metabolic
Propagated by homology from PW036983

## Summary
A triglyceride (TG, triacylglycerol, TAG, or triacylglyceride) is an ester derived from glycerol and three fatty acids. Triglycerides are the main constituents of body fat in humans and other animals, as well as vegetable fat. They are also present in the blood to enable the bidirectional transference of adipose fat and blood glucose from the liver, and are a major component of human skin oils. (Wikipedia) De novo biosynthesis of triglycerides is also known as the phosphatidic acid pathway, and it is mainly associated with the liver and adipose tissue. All membrane-localized enzymes are coloured dark green in the image. First, dihydroxyacetone phosphate (or glycerone phosphate) from glycolysis is used by the cytosolic enzyme glycerol-3-phosphate dehydrogenase [NAD(+)] to synthesize sn-glycerol 3-phosphate. Second, the mitochondrial outer membrane enzyme glycerol-3-phosphate acyltransferase esterifies an acyl-group to the sn-1 position of sn-glycerol 3-phosphate to form 1-acyl-sn-glycerol 3-phosphate (lysophosphatidic acid or LPA). The next three steps are localized to the endoplasmic reticulum membrane. The enzyme 1-acyl-sn-glycerol-3-phosphate acyltransferase converts LPA into phosphatidic acid (1,2-diacyl-sn-glycerol 3-phosphate) by esterifying an acyl-group to the sn-2 position of the glycerol backbone. Next, magnesium-dependent phosphatidate phosphatase catalyzes the conversion of phosphatidic acid into diacylglycerol. Last, the enzyme diacylglycerol O-acyltransferase synthesizes triacylglycerol from diacylglycerol and a fatty acyl-CoA.

## Reactions among these elements
1. Dihydroxyacetone phosphate + NADH => Glycerol 3-phosphate + NAD; catalyst: Glycerol-3-phosphate dehydrogenase [NAD(+)], cytoplasmic (Gpd1)
2. Docosanoyl-CoA + Glycerol 3-phosphate => Coenzyme A + LysoPA(22:0/0:0); catalyst: Glycerol-3-phosphate acyltransferase (Gpam)
3. LysoPA(22:0/0:0) + Myristoleoyl-CoA => Coenzyme A + PA(22:0/14:1(9Z)); catalyst: 1-Acyl-sn-glycerol-3-phosphate acyltransferase
4. PA(22:0/14:1(9Z)) + Water => DG(22:0/14:1(9Z)/0:0) + Phosphate; catalyst: Phosphatidate phosphatase
5. DG(22:0/14:1(9Z)/0:0) + Eicosadienoyl-CoA => TG(22:0/14:1(9Z)/20:2(11Z,14Z)) + Coenzyme A; catalyst: Diacylglycerol O-acyltransferase

## Proteins
Glycerol-3-phosphate dehydrogenase [NAD(+)], cytoplasmic (Gpd1, P13707); Glycerol-3-phosphate dehydrogenase [NAD(+)], cytoplasmic (Gpd1, Q5DTS5); Glycerol-3-phosphate acyltransferase; 1-acyl-sn-glycerol-3-phosphate acyltransferase

## Genes in the diagram
Gpam, Agpat1, Lpin1, Dgat1

## Metabolites
Coenzyme A; DG(22:0/14:1(9Z)/0:0); Dihydroxyacetone phosphate; Docosanoyl-CoA; Eicosadienoyl-CoA; Glycerol 3-phosphate; Hydrogen Ion; LysoPA(22:0/0:0); Myristoleoyl-CoA; NAD; NADH; PA(22:0/14:1(9Z)); Phosphate; TG(22:0/14:1(9Z)/20:2(11Z,14Z)); Water